MEint283_SEED_model (joshamilton/Hamilton_acI_2017): Nicotinate and nicotinamide metabolism
Organism: an organism or community that the file does not name
6 reactions and 7 genes.
The model file names no subsystems; reactions are grouped by the subsystem or pathway that their identifiers have in BiGG, VMH, KEGG or MetaCyc, so a group may be only a fragment of its pathway.

reaction | equation | compartment | EC | gene rule | PMID
rxn00338_c0: L-aspartate oxidase | L-Aspartate + O2 => H+ + Iminoaspartate + H2O2 | cytosol_0 | 1.4.3.16 | MEint283_CDS_788 | -
rxn02988_c0: quinolinate synthase | Iminoaspartate + Glycerone-phosphate => Quinolinate + H+ + 2 H2O + Phosphate | cytosol_0 | 2.5.1.72 | MEint283_CDS_1507 | -
rxn02402_c0: Nicotinate-nucleotide:pyrophosphate phosphoribosyltransferase | Quinolinate + 2 H+ + PRPP => CO2 + Nicotinate ribonucleotide + PPi | cytosol_0 | 2.4.2.19 | MEint283_CDS_789 | -
rxn01647_c0: Nicotinate D-ribonucleoside:orthophosphate ribosyltransferase | Nicotinate D-ribonucleoside + Phosphate <=> Ribose 1-phosphate + Niacin | cytosol_0 | 2.4.2.1 | MEint283_CDS_1176 | -
rxn01646_c0: N-Ribosylnicotinamide:orthophosphate ribosyltransferase | Phosphate + N-Ribosylnicotinamide <=> Ribose 1-phosphate + Nicotinamide | cytosol_0 | 2.4.2.1 | MEint283_CDS_1176 | -
rxn00083_c0: NADPH:NAD+ oxidoreductase (B-specific) | NAD + NADPH <=> NADP + NADH | cytosol_0 | 1.6.1.2 | (MEint283_CDS_1539 or MEint283_CDS_1540) or MEint283_CDS_1538 | -